A KEGG organism pathway
Organism: Macrococcus psychrotolerans (Prokaryotes > Bacteria > Bacilli > Macrococcus)
Derived from the reference map by orthology, which does not show that the pathway is active here.
Only part of this genome's gene assignments is listed here.

Reaction sequence 1
(1) Pyruvate => (S)-2-Acetolactate. (S)-2-Acetolactate + CO2 <=> 2 Pyruvate (R00226, EC 2.2.1.6). Catalysed by acetolactate synthase I/II/III large subunit: alsS (QA539_00055), ilvB (QA539_04750); acetolactate synthase II small subunit: QA539_04745.
(2) (S)-2-Acetolactate <=> 3-Hydroxy-3-methyl-2-oxobutanoic acid (R05071, EC 1.1.1.86). Catalysed by ketol-acid reductoisomerase: ilvC (QA539_04740).
(3) 3-Hydroxy-3-methyl-2-oxobutanoic acid => (R)-2,3-Dihydroxy-3-methylbutanoate. (R)-2,3-Dihydroxy-3-methylbutanoate + NADP+ <=> 3-Hydroxy-3-methyl-2-oxobutanoic acid + NADPH + H+ (R04440, EC 1.1.1.86). Catalysed by ketol-acid reductoisomerase: ilvC.
Alternative to steps 2-3: (S)-2-Acetolactate => (R)-2,3-Dihydroxy-3-methylbutanoate. (R)-2,3-Dihydroxy-3-methylbutanoate + NADP+ <=> (S)-2-Acetolactate + NADPH + H+ (R04439, EC 1.1.1.86). Catalysed by ketol-acid reductoisomerase: ilvC.
(4) (R)-2,3-Dihydroxy-3-methylbutanoate => 3-Methyl-2-oxobutanoic acid. (R)-2,3-Dihydroxy-3-methylbutanoate <=> 3-Methyl-2-oxobutanoic acid + H2O (R04441, EC 4.2.1.9). Catalysed by dihydroxy-acid dehydratase: ilvD (QA539_04755).
(5) 3-Methyl-2-oxobutanoic acid <=> L-Valine. L-Valine + 2-Oxoglutarate <=> 3-Methyl-2-oxobutanoic acid + L-Glutamate (R01214, EC 2.6.1.42). Catalysed by branched-chain amino acid aminotransferase: QA539_09975.
(6) New starting compound: 2-Oxobutanoate => (S)-2-Aceto-2-hydroxybutanoate. Pyruvate + 2-Oxobutanoate <=> (S)-2-Aceto-2-hydroxybutanoate + CO2 (R08648, EC 2.2.1.6). Catalysed by acetolactate synthase I/II/III large subunit: alsS, ilvB; acetolactate synthase II small subunit: QA539_04745.
(7) (S)-2-Aceto-2-hydroxybutanoate <=> (R)-3-Hydroxy-3-methyl-2-oxopentanoate (R05069, EC 1.1.1.86). Catalysed by ketol-acid reductoisomerase: ilvC.
(8) (R)-3-Hydroxy-3-methyl-2-oxopentanoate => (R)-2,3-Dihydroxy-3-methylpentanoate. (R)-2,3-Dihydroxy-3-methylpentanoate + NADP+ <=> (R)-3-Hydroxy-3-methyl-2-oxopentanoate + NADPH + H+ (R05068, EC 1.1.1.86). Catalysed by ketol-acid reductoisomerase: ilvC.
(9) (R)-2,3-Dihydroxy-3-methylpentanoate => (S)-3-Methyl-2-oxopentanoic acid. (R)-2,3-Dihydroxy-3-methylpentanoate <=> (S)-3-Methyl-2-oxopentanoic acid + H2O (R05070, EC 4.2.1.9). Catalysed by dihydroxy-acid dehydratase: ilvD.
(10) (S)-3-Methyl-2-oxopentanoic acid <=> L-Isoleucine. L-Isoleucine + 2-Oxoglutarate <=> (S)-3-Methyl-2-oxopentanoic acid + L-Glutamate (R02199, EC 2.6.1.42). Catalysed by branched-chain amino acid aminotransferase: QA539_09975.

Reaction sequence 2
(1) Oxaloacetate + Acetyl-CoA => Citrate. Citrate + CoA <=> Acetyl-CoA + H2O + Oxaloacetate (R00351, EC 2.3.3.5). Catalysed by 2-methylcitrate synthase: QA539_07130.
(2) Citrate => Isocitrate. Citrate <=> cis-Aconitate + H2O (R01325, EC 4.2.1.3). Catalysed by aconitate hydratase A / 2-methylisocitrate dehydratase: acnA (QA539_05165). Then: Isocitrate <=> cis-Aconitate + H2O (R01900, EC 4.2.1.3). Catalysed by aconitate hydratase A / 2-methylisocitrate dehydratase: acnA. Alternatively: Citrate <=> Isocitrate (R01324, EC 4.2.1.3). Catalysed by aconitate hydratase A / 2-methylisocitrate dehydratase: acnA.
(3) Isocitrate => 2-Oxoglutarate. Isocitrate + NADP+ <=> Oxalosuccinate + NADPH + H+ (R01899, EC 1.1.1.42). Catalysed by isocitrate dehydrogenase: icd (QA539_07125). Then: Oxalosuccinate <=> 2-Oxoglutarate + CO2 (R00268, EC 1.1.1.42). Catalysed by isocitrate dehydrogenase: icd. Alternatively: Isocitrate + NADP+ <=> 2-Oxoglutarate + CO2 + NADPH + H+ (R00267, EC 1.1.1.42). Catalysed by isocitrate dehydrogenase: icd.

Further reactions
L-Aspartate => 4-Phospho-L-aspartate. ATP + L-Aspartate <=> ADP + 4-Phospho-L-aspartate (R00480, EC 2.7.2.4). Catalysed by aspartate kinase: QA539_05005, QA539_05400.
4-Phospho-L-aspartate => L-Aspartate 4-semialdehyde. L-Aspartate 4-semialdehyde + Orthophosphate + NADP+ <=> 4-Phospho-L-aspartate + NADPH + H+ (R02291, EC 1.2.1.11). Catalysed by aspartate-semialdehyde dehydrogenase: QA539_05405.
2-Oxoglutarate => Succinyl-CoA. 2 Reduced ferredoxin + Succinyl-CoA + CO2 + 2 H+ <=> 2 Oxidized ferredoxin + 2-Oxoglutarate + CoA (R01197, EC 1.2.7.11, 1.2.7.3). Catalysed by 2-oxoglutarate/2-oxoacid ferredoxin oxidoreductase subunit alpha: QA539_04860; 2-oxoglutarate/2-oxoacid ferredoxin oxidoreductase subunit beta: QA539_04865.
2-Oxoglutarate => Succinyl-CoA. 2-Oxoglutarate + CoA + NAD+ <=> Succinyl-CoA + CO2 + NADH + H+ (R08549, EC 1.2.1.105). Catalysed by 2-oxoglutarate dehydrogenase E1 component: QA539_05495; dihydrolipoyl dehydrogenase: lpdA (QA539_01590), lpdA (QA539_03935); 2-oxoglutarate dehydrogenase E2 component (dihydrolipoamide succinyltransferase): odhB (QA539_05490).
2-Oxoadipate => Glutaryl-CoA. 2-Oxoadipate + CoA + NAD+ <=> Glutaryl-CoA + CO2 + NADH + H+ (R01933, EC 1.2.1.-). Catalysed by dihydrolipoyl dehydrogenase: lpdA; 2-oxoglutarate dehydrogenase E2 component (dihydrolipoamide succinyltransferase): odhB.
Pyruvate => Acetyl-CoA. Pyruvate + CoA + NAD+ <=> Acetyl-CoA + CO2 + NADH + H+ (R00209, EC 1.2.1.104). Catalysed by pyruvate dehydrogenase E1 component subunit alpha: pdhA (QA539_03920); pyruvate dehydrogenase E1 component subunit beta: QA539_03925; dihydrolipoyl dehydrogenase: lpdA; pyruvate dehydrogenase E2 component (dihydrolipoyllysine-residue acetyltransferase): QA539_01605, QA539_03930.
Pyruvate => Acetyl-CoA. 2 Reduced ferredoxin + Acetyl-CoA + CO2 + 2 H+ <=> 2 Oxidized ferredoxin + Pyruvate + CoA (R01196, EC 1.2.7.11). Catalysed by 2-oxoglutarate/2-oxoacid ferredoxin oxidoreductase subunit alpha: QA539_04860; 2-oxoglutarate/2-oxoacid ferredoxin oxidoreductase subunit beta: QA539_04865.
(S)-2-Acetolactate => (R)-Acetoin. (S)-2-Acetolactate <=> (R)-Acetoin + CO2 (R02948, EC 4.1.1.5). Catalysed by acetolactate decarboxylase: budA (QA539_00060).
3-Methyl-2-oxobutanoic acid => 2-Methylpropanoyl-CoA. 3-Methyl-2-oxobutanoic acid + CoA + NAD+ <=> 2-Methylpropanoyl-CoA + CO2 + NADH + H+ (R01210, EC 1.2.1.25). Catalysed by dihydrolipoyl dehydrogenase: lpdA.
2-Oxobutanoate <=> (S)-2-Aminobutanoate. (S)-2-Aminobutanoate + 2-Oxoglutarate <=> 2-Oxobutanoate + L-Glutamate (R10991, EC 2.6.1.42). Catalysed by branched-chain amino acid aminotransferase: QA539_09975.
(S)-3-Methyl-2-oxopentanoic acid => (S)-2-Methylbutanoyl-CoA. (S)-3-Methyl-2-oxopentanoic acid + CoA + NAD+ <=> (S)-2-Methylbutanoyl-CoA + CO2 + NADH + H+ (R03171, EC 1.2.1.25). Catalysed by dihydrolipoyl dehydrogenase: lpdA.
4-Methyl-2-oxopentanoate <=> L-Leucine. L-Leucine + 2-Oxoglutarate <=> 4-Methyl-2-oxopentanoate + L-Glutamate (R01090, EC 2.6.1.42). Catalysed by branched-chain amino acid aminotransferase: QA539_09975.
4-Methyl-2-oxopentanoate => 3-Methylbutanoyl-CoA. 4-Methyl-2-oxopentanoate + CoA + NAD+ <=> 3-Methylbutanoyl-CoA + CO2 + NADH + H+ (R01651, EC 1.2.1.25). Catalysed by dihydrolipoyl dehydrogenase: lpdA.
Links 2-Oxo-5-methylthiopentanoic acid and Homomethionine. 2-Oxo-5-methylthiopentanoic acid + L-Amino acid <=> Homomethionine + 2-Oxo acid (R08622, EC 2.6.1.-). Catalysed by branched-chain amino acid aminotransferase: QA539_09975.
Links 2-Oxo-6-methylthiohexanoic acid and Dihomomethionine. 2-Oxo-6-methylthiohexanoic acid + L-Amino acid <=> Dihomomethionine + 2-Oxo acid (R08626, EC 2.6.1.-). Catalysed by branched-chain amino acid aminotransferase: QA539_09975.

The pathway described above: 2-Oxocarboxylic acid metabolism - Macrococcus psychrotolerans
KEGG pathway mpsh01210
Class: Pathway map

2-Oxocarboxylic acids, also called 2-oxo acids and alpha-keto acids, are the most elementary set of metabolites that includes pyruvate (2-oxopropanoate), 2-oxobutanoate, oxaloacetate (2-oxosuccinate) and 2-oxoglutarate. This diagram illustrates the architecture of chain extension and modification reaction modules for 2-oxocarboxylic acids. The chain extension module RM001 is a tricarboxylic pathway where acetyl-CoA derived carbon is used to extend the chain length by one. The chain modification modules RM002 (including RM032) and RM033, together with a reductive amination step (RC00006 or RC00036), generate basic and branched-chain amino acids, respectively. The modification module RM030 is used in the biosynthesis of glucosinolates, a class of plant secondary metabolites, for conversion to oxime followed by addition of thio-glucose moiety. Furthermore, the chain extension from 2-oxoadipate to 2-oxosuberate is followed by coenzyme B biosynthesis in methonogenic archaea.

Modules complete in this genome
Valine/isoleucine biosynthesis, pyruvate => valine / 2-oxobutanoate => isoleucine (M00019)
Citrate cycle, first carbon oxidation, oxaloacetate => 2-oxoglutarate (M00010)
Citrate cycle, second carbon oxidation, 2-oxoglutarate => oxaloacetate (M00011)
Pyruvate oxidation, pyruvate => acetyl-CoA (M00307)
